EMBL GEMs Variovorax paradoxus 110B: Central Metabolism
Organism: Variovorax paradoxus 110B
6 reactions and 6 genes.
The model file names no subsystems; reactions are grouped by the subsystem or pathway that their identifiers have in BiGG, VMH, KEGG or MetaCyc, so a group may be only a fragment of its pathway.

1. Glycerol-3-phosphate dehydrogenase (FAD) (G3PD), EC 1.1.99.5
   FAD + Glycerol 3-phosphate -> Dihydroxyacetone phosphate + FADH2  (cytosol)
   Genes: WP_019655525.1 or WP_019656041.1

2. Isobutyryl-CoA mutase (IBTMr), EC 5.4.99.13
   Butanoyl-CoA <-> Isobutyryl-CoA  (cytosol)

3. Inositol 2-dehydrogenase (INS2D), EC 1.1.1.18
   Myo-Inositol + NAD+ -> H+ + NADH + 2-Inosose  (cytosol)
   Genes: WP_019657650.1

4. 3-oxoacid CoA-transferase (Succinyl-CoA: acetoacetate) (OCOAT1), EC 2.8.3.5
   Acetoacetate + Succinyl-CoA -> Acetoacetyl-CoA + Succinate  (cytosol)
   Genes: FHY06_RS06435 [WP_019652013_1] and FHY06_RS06430 [WP_019652014_1]

5. 3-oxoacid CoA-transferase (Succinyl-CoA: 4-hydroxybutanoate) (OCOAT3r)
   Gamma-hydroxybutyrate + Succinyl-CoA <-> Succinate + 4-Hydroxybutanoyl-CoA  (cytosol)

6. Vinylacetyl-CoA Delta-isomerase (VACOAI), EC 5.3.3.3
   Vinylacetyl-CoA <-> Crotonoyl-CoA  (cytosol)
   Genes: WP_019653138.1

Genes: WP_019655525.1, WP_019656041.1, WP_019657650.1, FHY06_RS06435, FHY06_RS06430, WP_019653138.1